AGORA 1.03 Actinomyces viscosus C505: genome-scale metabolic model of Actinomyces viscosus C505
AGORA reconstructs the metabolism of human gut microbes semi-automatically (Magnusdottir et al. 2017, PMID 27893703).

The model has 1234 reactions, 1087 metabolites and 719 genes. Metabolites by compartment: cytosol 950, extracellular space 137.

Subsystems (reactions, genes):
- Transport, extracellular: 153, 78
- Exchange/demand reaction: 147, 114
- Glycerophospholipid metabolism: 135, 21
- Fatty acid synthesis: 94, 11
- Nucleotide interconversion: 63, 33
- Cell wall biosynthesis: 36, 29
- Glycolysis/gluconeogenesis: 30, 32
- Lipopolysaccharide biosynthesis: 30, 4
- Valine, leucine, and isoleucine metabolism: 28, 18
- Folate metabolism: 27, 17
- Arginine and proline metabolism: 24, 27
- Citric acid cycle: 21, 21
- Methionine and cysteine metabolism: 20, 19
- Starch and sucrose metabolism: 20, 15
- Peptide metabolism: 18, 5
- Pyruvate metabolism: 17, 20
- Ubiquinone and other terpenoid-quinone biosynthesis: 17, 6
- Pentose phosphate pathway: 17, 17
- Vitamin B2 metabolism: 16, 12
- Glycine, serine, alanine, and threonine metabolism: 15, 17
- NAD metabolism: 15, 15
- Terpenoid backbone biosynthesis: 14, 8
- Histidine metabolism: 13, 14
- CoA synthesis: 12, 16
- Aminosugar metabolism: 12, 13
- Purine synthesis: 12, 13
- Pyrimidine synthesis: 12, 12
- Pyrimidine catabolism: 12, 7
- Fructose and mannose metabolism: 12, 13
- Vitamin B12 metabolism: 11, 5
- Phenylalanine metabolism: 11, 14
- Inositol phosphate metabolism: 10, 8
- Purine catabolism: 10, 8
- Reactions with no subsystem: 10, 28
- Alanine and aspartate metabolism: 9, 11
- Tryptophan metabolism: 9, 9
- Propanoate metabolism: 8, 13
- Vitamin B6 metabolism: 8, 7
- Thiamine metabolism: 8, 9
- Urea cycle: 7, 7
- Pentose and glucuronate interconversions: 7, 8
- Heme synthesis: 7, 8
- Lysine metabolism: 6, 5
- Sulfur metabolism: 6, 8
- Galactose metabolism: 6, 7
- Plant polysaccharide degradation: 6, 7
- Glutamate metabolism: 6, 6
- Tyrosine metabolism: 4, 5
- Nucleotide salvage pathway: 4, 4
- Cholesterol metabolism: 4, 3
- Squalene and cholesterol synthesis: 4, 6
- Unassigned: 4, 3
- Miscellaneous: 3, 2
- ROS detoxification: 3, 4
- beta-Alanine metabolism: 2, 2
- Fatty acid oxidation: 2, 3
- Nucleotide sugar metabolism: 2, 2
- Nitrogen metabolism: 2, 4
- Glutathione metabolism: 1, 5
- Biotin metabolism: 1, 1
- Benzoate degradation: 1, 1
- Ascorbate and aldarate metabolism: 1, 1
- Glyoxylate and dicarboxylate metabolism: 1, 1
- tRNA Charging: 1, 1
- Tetrahydrobiopterin metabolism: 1, 1
- O-Glycan degradation: 1, 2
- Oxidative phosphorylation: 1, 1
- Vitamin A metabolism: 1, 1
- Others: 1, 1
- CoA catabolism: 1, 2
- Bile acid synthesis: 1, 1

Biomass reaction biomass497: 0.0030965 10-Formyltetrahydrofolate + 0.0030965 2-Demethylmenaquinone 8 + 0.0030965 5-Methyltetrahydrofolate + 0.0030965 acyl carrier protein + 0.025011 Peptidoglycan polymer (n subunits) + 0.0030965 Adenosylcobalamin + 0.42793 L-alanine + 0.0030965 S-Adenosyl-L-methionine + 0.2467 L-argininium(1+) + 0.20083 L-asparagine + 0.20083 L-aspartate(1-) + 40.1102 ATP + 0.0030965 calcium(2+) + 0.0030965 Chloride + 0.010648 cardiolipin (tetraoctadecanoyl, n-C18:0) + 0.010648 cardiolipin (14-methyl-hexadecanoyl, anteiso-C17) + 0.010648 cardiolipin (15-methyl-hexadecanoyl, iso-C17) + 0.0030965 Coenzyme A + 0.0030965 Co2+ + 0.025011 core oligosaccharide lipid A + 0.084104 CTP + 0.0030965 Cu2+ + 0.076146 L-cysteine + 0.010063 dATP + 0.021972 dCTP + 0.021972 dGTP + DNA replication + 0.010063 dTTP + 0.0030965 Flavin adenine dinucleotide oxidized + 0.0030965 Fe2+ + 0.0030965 Fe3+ + 0.21909 L-glutamine + 0.21909 L-glutamate(1-) + 0.50987 Glycine + 0.0030965 Reduced glutathione + 0.13541 GTP + 35.5403 Water + 0.079264 L-histidine + 0.2418 L-isoleucine + 0.0030965 potassium + 0.37539 L-leucine + 0.28544 L-lysinium(1+) + 0.1278 L-methionine + 0.0030965 magnesium + 0.0030965 Mn2+ + 0.0030965 Menaquinone 8 + 0.0030965 Nicotinamide adenine dinucleotide + 0.0030965 Nicotinamide adenine dinucleotide phosphate + 0.010648 phosphatidylethanolamine (dioctadecanoyl, n-C18:0) + 0.010648 Phosphatidylethanolamine (14-methyl-hexadecanoyl, anteiso-C17) + 0.010648 Phosphatidylethanolamine (15-methyl-hexadecanoyl, iso-C17) + 0.010648 Phosphatidylglycerol (dioctadecanoyl, n-C18:0) + 0.010648 Phosphatidylglycerol (14-methyl-hexadecanoyl, anteiso-C17) + 0.010648 Phosphatidylglycerol (15-methyl-hexadecanoyl, iso-C17) + 0.15452 L-phenylalanine + 0.0030965 Protoheme + 0.18435 L-proline + Protein biosynthesis + 0.0030965 Putrescine + 0.0030965 Pyridoxal 5-phosphate + 0.0030965 Ubiquinone-8 + 0.0030965 Riboflavin + RNA transcription + 0.17946 L-serine + 0.0030965 Siroheme + 0.0030965 sulfate + 0.0030965 Spermidine + 0.0030965 5,6,7,8-Tetrahydrofolate + 0.0030965 Thiamine diphosphate + 0.21107 L-threonine + 0.047202 L-tryptophan + 0.12068 L-tyrosine + 0.025011 Undecaprenyl diphosphate + 0.090832 UTP + 0.35223 L-valine + 0.0030965 Zinc => 0.025011 Peptidoglycan polymer (n-1 subunits) + 40 ADP + 0.0030965 apoprotein + Produced biomass + 0.0030965 Cobinamide + 0.0030965 5,6-Dimethylbenzimidazole + 40 proton + 39.9969 hydrogenphosphate + 0.48459 Diphosphate